SRR9275470.asm1 (Gibbons-Lab/2021_microbiome_course_data), a genome-scale metabolic model of an organism or community that the file does not name: subsystems with one or two reactions
The model file names no subsystems; reactions are grouped by the subsystem or pathway that their identifiers have in BiGG, VMH, KEGG or MetaCyc, so a group may be only a fragment of its pathway.

1. R Propane 1 2 diol dehydratase
   (R)-Propane-1,2-diol => H2O + Propanal  (cytosol)
Subsystem: 1 2 Propanediol Catabolism

1. 2-dehydropantoate formaldehyde-lyase (3-methyl-2-oxobutanoate-forming), EC 2.1.2.11, 4.1.2.12
   2-Dehydropantoate <=> 3-Methyl-2-oxobutanoate + Formaldehyde  (cytosol)
Subsystem: Pantothenate and CoA biosynthesis

1. 4-Aminobutyraldehyde:NAD+ oxidoreductase, EC 1.2.1.3
   4-Aminobutanal + H2O + NADP+ <=> 4-Aminobutanoate + 2 H+ + NADPH  (cytosol)
   Genes: k141_42_145
Subsystem: Urea cycle and metabolism of amino groups

1. Aldehyde dehydrogenase  4 hydroxyphenylacetaldehyde  NAD, EC 1.2.1.53
   4-Hydroxyphenylacetaldehyde + H2O + NAD+ <=> 4-Hydroxyphenylacetate + 2 H+ + NADH  (cytosol)
   Genes: k141_42_145
Subsystem: Aromatic Acid Breakdown

1. Phosphoacetylglucosamine mutase, EC 5.4.2.3
   N-Acetyl-D-glucosamine 6-phosphate <=> N-Acetyl-D-glucosamine 1-phosphate  (cytosol)
   Genes: k141_99_16
Subsystem: Aminosugars metabolism

1. Acid phosphatase (FMN), EC 3.1.3.102, 3.1.3.2
   FMN C17H19N4O9P + H2O => Phosphate + Riboflavin C17H20N4O6  (cytosol)
   Genes: k141_90_20
Subsystem: Riboflavin metabolism

1. O3-Acetyl-L-serine acetate-lyase (adding hydrogen sulfide), cytosol, EC 2.5.1.47
   O-Acetyl-L-serine + Selenide => Acetate + Selenocysteine  (cytosol)
   Genes: k141_42_179
2. Selenocysteine lyase (nadph)
   NADPH + Selenocysteine => L-Alanine + NADP+ + Selenide  (cytosol)
   Genes: k141_97_35
Subsystem: Selenoamino acid metabolism

1. Acetoin dehydrogenase
   R Acetoin + CoA + NAD+ => Acetaldehyde + Acetyl-CoA + H+ + NADH  (cytosol)
   Genes: k141_72_12
Subsystem: Alternate Carbon, Butanediol Metabolism

1. Acylphosphatase (2), EC 3.6.1.7
   Acetyl phosphate + H2O => Acetate + H+ + Phosphate  (cytosol)
   Genes: k141_128_41
Subsystem: Pyruvate Met

1. 2 aminoethylphosphonate pyruvate transaminase, EC 2.6.1.37
   2-Aminoethylphosphonate + Pyruvate => Phosphonoacetaldehyde + L-Alanine + H+  (cytosol)
Subsystem: aminophosphonate metabolism

1. 4 amino 5 hydroxymethyl 2 methylpyrimidine synthetase
   5-amino-1-(5-phospho-D-ribosyl)imidazole + H2O => 4-Amino-5-hydroxymethyl-2-methylpyrimidine + Glycolaldehyde + 0.5 O2 + Phosphate  (cytosol)
   Genes: k141_124_80
Subsystem: Coenzymes and prosthetic groups

1. O-aceytlhomoserine thiol lyase
   O Acetyl L homoserine + Hydrogen sulfide => Acetate + L-Homocysteine + H+  (cytosol)
   Genes: k141_108_32
Subsystem: Amino acid metabolism: Cysteine and Methionine metabolism

1. Phosphoribosylaminoimidazole carboxylase, EC 4.1.1.21
   5-amino-1-(5-phospho-D-ribosyl)imidazole + CO2 <=> 5-amino-1-(5-phospho-D-ribosyl)imidazole-4-carboxylate + H+  (cytosol)
   Genes: k141_42_150 or k141_42_151 or (k141_42_150 and k141_42_151)
Subsystem: IMP Biosynthesis

1. Branched-chain-amino-acid transaminase
   (S)-3-Methyl-2-oxopentanoate + L-Glutamate <=> 2-Oxoglutarate + L-Isoleucine  (cytosol)
   Genes: k141_97_52
2. D-alanine transaminase, EC 2.6.1.21
   2-Oxoglutarate + D-Alanine <=> D-Glutamate + Pyruvate  (cytosol)
   Genes: k141_67_10
Subsystem: Stickland Reaction

1. Alcohol dehydrogenase  glycerol  NADP, EC 1.1.1.2, 1.1.1.21, 1.1.1.372, 1.1.1.72
   D-Glyceraldehyde + H+ + NADPH <=> Glycerol + NADP+  (cytosol)
   Genes: k141_128_43 or k141_42_133 or k141_64_194 or k141_78_24 or k141_90_26 or k141_90_52
2. D-Glyceraldehyde dehydrogenase, EC 1.2.1.3
   D-Glyceraldehyde + H2O + NAD+ => (R)-Glycerate + 2 H+ + NADH  (cytosol)
   Genes: k141_42_145
Subsystem: Glycerolipid metabolism

1. Aldehyde dehydrogenase (indole-3-acetaldehyde, NAD), EC 1.2.1.3
   H2O + Indole 3 acetaldehyde + NAD+ => 2 H+ + Indole 3 acetate + NADH  (cytosol)
   Genes: k141_42_145
2. Tryptophan transaminase, EC 2.6.1.27
   2-Oxoglutarate + L-Tryptophan <=> L-Glutamate + Indolepyruvate  (cytosol)
   Genes: k141_114_68 or k141_42_164 or k141_64_172 or k141_86_41
Subsystem: Tryptophan metabolism

1. Anthranilate synthase 2, EC 4.1.3.27
   Chorismate + Ammonium => Anthranilate + H2O + H+ + Pyruvate  (cytosol)
   Genes: k141_114_37 or k141_64_53 or (k141_114_37 and k141_64_53)
2. C4HP
   3-(4-Hydroxyphenyl)pyruvate + H+ <=> 4-Hydroxyphenylacetaldehyde + CO2  (cytosol)
Subsystem: Phenylalanine, tyrosine and tryptophan biosynthesis

1. B alanine pyruvate aminotransferase, EC 2.6.1.18
   Beta-Alanine + Pyruvate <=> L-Alanine + Malonate semialdehyde  (cytosol)
   Genes: k141_114_63
Subsystem: beta-Alanine metabolism

1. ATP:pantetheine-4'-phosphate adenylyltransferase, EC 2.7.7.3
   ATP + H+ + Pantetheine 4'-phosphate => Dephospho-CoA + Diphosphate  (cytosol)
   Genes: k141_61_13
Subsystem: Cofactor and Prosthetic Group Biosynthesis, Pantothenate and CoA Biosynthesis

1. Beta Alaninamide amidohydrolase
   Beta Alaninamide + H2O => Beta-Alanine + Ammonium  (cytosol)
   Genes: k141_72_23
Subsystem: Alternate Carbon and Nitrogen source, Dipeptide Metabolism

1. Betaine-aldehyde dehydrogenase, EC 1.2.1.8
   Betaine aldehyde + H2O + NADP+ => Glycine betaine + 2 H+ + NADPH  (cytosol)
Subsystem: Alternate Carbon and Nitrogen source, Amines and Polyamines Metabolism

1. Beta glucosidase  periplasmic
   Cellobiose + H2O => 2 D-Glucose  (periplasm)
   Genes: k141_86_26
Subsystem: Cell Envelope Biosynthesis, Cellulose Metabolism

1. Choline dehydrogenase, EC 1.1.1.1
   Choline + NAD+ => Betaine aldehyde + H+ + NADH  (cytosol)
   Genes: k141_78_24 or k141_90_26
Subsystem: Other Amino Acid Metabolism

1. MNXR26399
   Carbon monoxide + 2 Oxidized ferredoxin + H2O <=> CO2 + 2 Reduced ferredoxin + 2 H+  (cytosol)
Subsystem: Carbon metabolism

1. Methionine racemase
   L-Methionine <=> D-Methionine  (cytosol)
2. D Amino acid dehydrogenase  D met
   FAD + H2O + D-Methionine => 2-keto-4-methylthiobutyrate + FADH2 + Ammonium  (cytosol)
Subsystem: Alternate Carbon and Nitrogen source, D Amino acids Metabolism

1. DABA aminotransferase
   L-2,4-Diaminobutanoate + 2-Oxoglutarate + H+ <=> L-Aspartate 4-semialdehyde + L-Glutamate  (cytosol)
   Genes: k141_114_63
Subsystem: Alternate Carbon and Nitrogen source, Ectoine Metabolism

1. Dihydrofolate reductase (NAD+), EC 1.5.1.3
   7,8-Dihydrofolate + H+ + NADH => NAD+ + 5,6,7,8-Tetrahydrofolate  (cytosol)
   Genes: k141_90_17
2. Glycine cleavage complex, EC 2.1.2.10
   S Aminomethyldihydrolipoylprotein CH6NS2X + 5,6,7,8-Tetrahydrofolate => Dihydrolipolprotein H2S2X + 5,10-Methylenetetrahydrofolate + Ammonium  (cytosol)
Subsystem: One carbon pool by folate

1. Dihydropyrimidinase (5,6-dihydrouracil), EC 3.5.2.2
   5,6-dihydrouracil + H2O => N-Carbamoyl-beta-alanine + H+  (cytosol)
2. Dihydrouracil dehydrogenase (NADP), EC 1.3.1.2
   5,6-dihydrouracil + NADP+ <=> H+ + NADPH + Uracil  (cytosol)
   Genes: k141_64_179 or (k141_64_179 and k141_98_73)
Subsystem: Pyrimidine catabolism

1. 2 5 diketo D gluconate reductase
   2,5-diketo-D-gluconate + H+ + NADPH => 2-Dehydro-D-gluconate + NADP+  (cytosol)
   Genes: k141_90_52
2. Glucoronate dehydrogenase
   D-Glucuronate + H2O + NAD+ <=> D-Glucarate + 2 H+ + NADH  (cytosol)
Subsystem: Alternate Carbon, Ascorbate and Aldarate Metabolism

1. Deamino-NAD+ nucleotidohydrolase, EC 3.6.1.22, 3.6.1.9
   Deamino-NAD+ + H2O => AMP + 2 H+ + Nicotinate D-ribonucleotide  (cytosol)
   Genes: k141_99_54
2. Nicotinate-mononucleotide adenylyltransferase, EC 6.3.5.1
   ATP + Deamino-NAD+ + L-Glutamine + H2O => AMP + L-Glutamate + H+ + NAD+ + Diphosphate  (cytosol)
   Genes: k141_108_11
Subsystem: NAD Metabolism

1. Enolase-phosphatase E1, EC 3.1.3.77
   2,3-diketo-5-methylthio-1-phosphopentane + H2O => 1,2-Dihydroxy-5-(methylthio)pent-1-en-3-one + Phosphate  (cytosol)
Subsystem: Methionine Salvage

1. FMN reductase  NADPH dependent
   FMN C17H19N4O9P + H+ + NADPH => Flavin mononucleotide reduced C17H21N4O9P + NADP+  (cytosol)
Subsystem: Membrane bioenergetics

1. Farnesyltranstransferase, EC 2.5.1.29
   Farnesyl diphosphate + Isopentenyl diphosphate => Geranylgeranyl diphosphate + Diphosphate  (cytosol)
   Genes: k141_124_66 or k141_67_15
2. Hydroxymethylglutaryl CoA synthase, EC 2.3.3.10
   Acetoacetyl-CoA + Acetyl-CoA + H2O => CoA + H+ + Hydroxymethylglutaryl CoA  (cytosol)
Subsystem: Cholesterol metabolism

1. Glyceraldehyde-3-phosphate dehydrogenase
   Glyceraldehyde 3-phosphate + NAD+ + Phosphate => 3-Phospho-D-glyceroyl phosphate + NADH + H+  (cytosol)
   Genes: k141_67_87
Subsystem: Energy Production and Conversion

1. GCDH
   Glutaryl-CoA mitochondria <=> Crotonoyl-CoA + CO2 + H+  (cytosol)
2. OGDE1
   2 Oxoadipate + Lipoamide + H+ => S-Glutaryldihydrolipoamide + CO2  (cytosol)
Subsystem: Lysine degradation

1. Glucan hydrolysis by beta-1,4- and beta-1,3 glucosidase
   Beta-1,3/1,4-glucan (Barley, n=4, Glc beta1->3,4 Glc) + 3 H2O => 4 D-Glucose  (cytosol)
   Genes: k141_86_15 or k141_86_26
2. Glucan hydrolysis by beta-1,4- and beta-1,3 glucosidase
   Beta-1,3/1,4-glucan (Barley, n=6, Glc beta1->3,4 Glc) + 5 H2O => 6 D-Glucose  (cytosol)
   Genes: k141_86_15 or k141_86_26
Subsystem: Glucan Metabolism

1. Glutathione peridoxase, EC 1.11.1.9
   2 Reduced glutathione + Hydrogen peroxide => Oxidized glutathione + 2 H2O  (cytosol)
   Genes: k141_114_56
Subsystem: Glutathione metabolism

1. 3-hydroxyadipyl-CoA dehydrogenase
   (3S)-3-Hydroxyadipyl-CoA => Hydrogen + 3-Oxoadipyl-CoA  (cytosol)
   Genes: k141_124_24
Subsystem: Phenylacetyl-CoA pathway

1. 3-Mercaptopyruvate:Cyanide Sulfurtransferase
   Mercaptopyruvate + Sulfite => Pyruvate + Thiosulfate  (cytosol)
Subsystem: Sulfite metabolism

1. Isocitrate dehydrogenase (NAD), EC 1.1.1.286, 1.1.1.41
   Isocitrate + NAD+ <=> 2-Oxoglutarate + CO2 + NADH  (cytosol)
   Genes: k141_99_50
Subsystem: Citrate cycle (TCA cycle)

1. B-ketoacyl synthetase (n-C14:0), EC 2.3.1.41
   Acetyl-CoA + 17 H+ + 6 Malonyl CoA + 12 NADPH => 6 CO2 + 7 CoA + 5 H2O + 12 NADP+ + Tetradecanoate (n-C14:0)  (cytosol)
   Genes: k141_98_43
Subsystem: Lipids

1. B-ketoacyl synthetase (palmitate, n-C16:0), EC 2.3.1.41, 2.3.1.85
   Acetyl-CoA + 20 H+ + 7 Malonyl CoA + 14 NADPH => 7 CO2 + 8 CoA + 6 H2O + Hexadecanoate (n-C16:0) + 14 NADP+  (cytosol)
   Genes: k141_98_43
Subsystem: Fatty acid elongation

1. R00457
   2-Oxoglutarate + L-Lysine <=> L 2 Aminoadipate 6 semialdehyde + L-Glutamate  (cytosol)
Subsystem: L-alpha-aminoadipic acid (L-AAA) biosynthesis

1. Laminaribiase
   H2O + Laminaribiose => 2 D-Glucose  (cytosol)
   Genes: k141_86_15 or k141_86_26
Subsystem: Laminarine Metabolism

1. Manose epimerase
   D-Mannose <=> D-Glucose  (cytosol)
   Genes: k141_67_115
Subsystem: Alternate Carbon

1. MECDPDH4E
   2-C-methyl-D-erythritol 2,4-cyclodiphosphate + Reduced ferredoxin + H+ <=> Oxidized ferredoxin + 1-hydroxy-2-methyl-2-(E)-butenyl 4-diphosphate + H2O  (cytosol)
   Genes: k141_124_63
2. 2C-methyl-D-erythritol 2,4 cyclodiphosphate dehydratase
   2-C-methyl-D-erythritol 2,4-cyclodiphosphate + NADPH => 1-hydroxy-2-methyl-2-(E)-butenyl 4-diphosphate + H2O + NADP+  (cytosol)
   Genes: k141_124_63
Subsystem: Terpenoid backbone biosynthesis

1. Metanesulfonate reductase  NADPH2, EC 1.8.2.2
   Methanethiol + 3 H2O + 3 NADP+ <=> 4 H+ + Methanesulfonate + 3 NADPH  (cytosol)
2. PAPSSH, EC 3.6.2.2
   2 H+ + Adenosine 3',5'-bisphosphate + Sulfate <=> H2O + 3'-Phosphoadenylyl sulfate  (cytosol)
Subsystem: Sulfur metabolism

1. Nitrite transport, extracellular
   Nitrite [cytosol] <=> Nitrite [extracellular space]
2. Cation Diffusion Facilitator (Cdf) Tcdb:2.A.4.2.3
   Zinc [extracellular space] => Zinc [cytosol]
   Genes: k141_64_26
Subsystem: Channel-type facilitator

1. Ammomnium proton dissociation
   H+ + Ammonia <=> Ammonium  (cytosol)
   Genes: none (spontaneous)
Subsystem: Other

1. Nucleoside-triphosphatase (ATP), EC 3.6.1.15, 3.6.1.3, 3.6.1.5, 3.6.1.8, 3.6.3.1, 3.6.3.10, 3.6.3.11, 3.6.3.12, 3.6.3.14, 3.6.3.15, 3.6.3.16, 3.6.3.17, 3.6.3.18, 3.6.3.19, 3.6.3.2, 3.6.3.20, 3.6.3.21, 3.6.3.22, 3.6.3.23, 3.6.3.24, 3.6.3.25, 3.6.3.26, 3.6.3.27, 3.6.3.28, 3.6.3.29, 3.6.3.3, 3.6.3.30, 3.6.3.31, 3.6.3.32, 3.6.3.33, 3.6.3.34, 3.6.3.35, 3.6.3.36, 3.6.3.37, 3.6.3.38, 3.6.3.39, 3.6.3.4, 3.6.3.40, 3.6.3.41, 3.6.3.42, 3.6.3.43, 3.6.3.44, 3.6.3.46, 3.6.3.47, 3.6.3.48, 3.6.3.49, 3.6.3.5, 3.6.3.50, 3.6.3.51, 3.6.3.52, 3.6.3.53, 3.6.3.54, 3.6.3.6, 3.6.3.7, 3.6.3.8, 3.6.3.9, 3.6.4.1, 3.6.4.10, 3.6.4.11, 3.6.4.12, 3.6.4.13, 3.6.4.2, 3.6.4.3, 3.6.4.4, 3.6.4.5, 3.6.4.6, 3.6.4.7, 3.6.4.8, 3.6.4.9
   ATP + H2O => ADP + H+ + Phosphate  (cytosol)
   Genes: k141_98_50
2. ATP maintenance requirement, EC 3.6.1.15, 3.6.1.3, 3.6.1.5
   ATP + H2O => ADP + H+ + Phosphate  (cytosol)
Subsystem: Biomass and maintenance functions

1. NTRARz
   Nitrate + Reduced thioredoxin => H2O + Nitrite + Oxidized thioredoxin  (cytosol)
   Genes: k141_114_56
Subsystem: Nitrite metabolism

1. Ornithine transport via ABC system, EC 3.6.3.21
   ATP [cytosol] + H2O [cytosol] + Ornithine [extracellular space] => ADP [cytosol] + H+ [cytosol] + Ornithine [cytosol] + Phosphate [cytosol]
   Genes: k141_124_44
Subsystem: ORN transport

1. P52O
   2-Oxoglutarate + Pyridoxamine 5'-phosphate => D-Glutamate + Pyridoxal 5'-phosphate  (cytosol)
2. Pyridoxine:NADP+ 4-oxidoreductase, EC 1.1.1.65
   H+ + NADPH + Pyridoxal => NADP+ + Pyridoxine  (cytosol)
   Genes: k141_61_11
Subsystem: Vitamin B6 metabolism

1. Pyruvate carboxylase, EC 6.4.1.1
   ATP + Bicarbonate + Pyruvate => ADP + H+ + Oxaloacetate + Phosphate  (cytosol)
   Genes: k141_81_8
2. Pyruvate dehydrogenase (dihydrolipoamide dehydrogenase) reversible, EC 1.8.1.4
   Dihydrolipoamide + NAD+ => H+ + Lipoamide + NADH  (cytosol)
   Genes: k141_114_55 or k141_42_97
Subsystem: TCA cycle

1. Phenethylamine pqq  oxidoreductase  deaminating
   H2O + Phenethylamine + Pyrroloquinoline-quinone => Ammonium + Phenylacetaldehyde + Reduced pyrroloquinoline-quinone  (periplasm)
Subsystem: Aromatic Compounds Degradation, Phenylacetyl CoA Catabolom

1. Phosphoenolpyruvate carboxylase
   Bicarbonate + Phosphoenolpyruvate => Oxaloacetate + Phosphate  (cytosol)
   Genes: k141_114_51
Subsystem: Pyruvate metabolism/TCA Reactions

1. PHHL2
   Phosphonoacetaldehyde + H2O + H+ + NAD+ => NADH + Phosphonoacetate  (cytosol)
   Genes: k141_42_145
2. PHHL
   H2O + Phosphonoacetate <=> Acetate + 3 H+ + Phosphate  (cytosol)
Subsystem: Phosphonate and phosphate metabolism

1. Phosphoketolase (fructose-6-phosphate utilizing)
   D-Fructose 6-phosphate + Phosphate => Acetyl phosphate + D-Erythrose 4-phosphate + H2O  (cytosol)
   Genes: k141_108_4
Subsystem: Calvin cycle/Pentose phosphate pathway

1. Propionyl-CoA carboxylase, EC 6.4.1.3
   ATP + Bicarbonate + Propanoyl-CoA => ADP + H+ + (S)-Methylmalonyl-CoA + Phosphate  (cytosol)
   Genes: k141_81_7 or (k141_81_7 and k141_81_8)
Subsystem: Propanoate metabolism

1. Polyphosphate utilization  GDP dependent
   47 GDP + Polyphosphate 50 => 47 GTP + Inorganic triphosphate  (cytosol)
   Genes: k141_70_31
2. Polyphosphate kinase  PolyP synthesis
   47 ATP + Inorganic triphosphate <=> 47 ADP + Polyphosphate 50  (cytosol)
   Genes: k141_70_31
Subsystem: Inorganic polyphosphates metabolism

1. Pseudouridylate synthase
   Alpha-D-Ribose 5-phosphate + Uracil => H2O + Pseudouridine 5 phosphate  (cytosol)
   Genes: k141_124_89 or k141_99_3
Subsystem: Translation

1. Raffinose hydrolyzing enzyme, EC 3.2.1.26
   H2O + Raffinose => D-Fructose + Melibiose  (cytosol)
   Genes: k141_124_70
Subsystem: Raffinose Metabolism

1. Raffinose hydrolase, EC 3.2.1.26
   H2O + Raffinose => D-Fructose + Melibiose  (periplasm)
   Genes: k141_124_70
Subsystem: Alternate Carbon source

1. Succinyl-coA reductase (NADPH), EC 1.2.1.76
   H+ + NADPH + Succinyl-CoA <=> CoA + NADP+ + Succinic semialdehyde  (cytosol)
   Genes: k141_78_24
Subsystem: Oxidoreduction of electron transfer metabolites

1. THZSN
   L-Cysteine + 1-deoxy-D-xylulose + L-Tyrosine => 4-Hydroxy-benzyl alcohol + 4-Methyl-5-(2-hydroxyethyl)-thiazole + CO2 + H2O + 2 H+ + Ammonium + Pyruvate  (cytosol)
   Genes: k141_42_77
Subsystem: Thiamin Biosynthesis

1. UDP-N-acetyl-D-glucosamine 2-epimerase (Hydrolysis), EC 3.2.1.183, 5.1.3.14, 5.1.3.7
   H2O + UDP-N-acetyl-D-glucosamine <=> N-Acetyl-D-mannosamine + H+ + UDP  (cytosol)
   Genes: k141_90_63
2. UDP-N-acetylglucosamine 4-epimerase, EC 5.1.3.2, 5.1.3.7
   UDP-N-acetyl-D-glucosamine <=> UDP-N-acetyl-D-galactosamine  (cytosol)
   Genes: k141_60_5
Subsystem: Aminosugar metabolism

1. UDP-N-acetylglucosamine-N-acetylmuramyl-(pentapeptide)pyrophosphoryl-undecaprenol N-acetylglucosamine transferase, EC 2.4.1.227
   Undecaprenyl-diphospho-N-acetylmuramoyl-L-alanyl-gamma-D-glutamyl-L-lysyl-D-alanyl-D-alanine + UDP-N-acetyl-D-glucosamine => H+ + Undecaprenyl-diphospho-N-acetylmuramoyl-(N-acetylglucosamine)-L-alanyl-gamma-D-glutamyl-L-lysyl-D-alanyl-D-alanine + UDP  (cytosol)
   Genes: k141_128_11
Subsystem: Peptidoglycan Metabolism

1. Toluene monooxygenase  pWW0, EC 1.14.13, 1.14.13.
   H+ + NADH + O2 + Toluene => Benzyl alcohol + H2O + NAD+  (cytosol)
Subsystem: Aromatic Compounds Degradation, Toluene Pathway